Cardiolipin Biosynthesis CL(14:0/a-17:0/a-17:0/i-21:0) (SMP0202816, PW204509)

Organism: Homo sapiens
Category: Metabolite Pathway / Metabolic

Description:
Cardiolipin (CL) is an important component of the inner mitochondrial membrane where it constitutes about 20% of the total lipid composition. It is essential for the optimal function of numerous enzymes that are involved in mitochondrial energy metabolism (Wikipedia). Cardiolipin biosynthesis occurs mainly in the mitochondria, but there also exists an alternative synthesis route for CDP-diacylglycerol that takes place in the endoplasmic reticulum. This second route may supplement this pathway. All membrane-localized enzymes are coloured dark green in the image. First, dihydroxyacetone phosphate (or glycerone phosphate) from glycolysis is used by the cytosolic enzyme glycerol-3-phosphate dehydrogenase [NAD(+)] to synthesize sn-glycerol 3-phosphate. Second, the mitochondrial outer membrane enzyme glycerol-3-phosphate acyltransferase esterifies an acyl-group to the sn-1 position of sn-glycerol 3-phosphate to form 1-acyl-sn-glycerol 3-phosphate (lysophosphatidic acid or LPA). Third, the enzyme 1-acyl-sn-glycerol-3-phosphate acyltransferase converts LPA into phosphatidic acid (PA or 1,2-diacyl-sn-glycerol 3-phosphate) by esterifying an acyl-group to the sn-2 position of the glycerol backbone. PA is then transferred to the inner mitochondrial membrane to continue cardiolipin synthesis. Fourth, magnesium-dependent phosphatidate cytidylyltransferase catalyzes the conversion of PA into CDP-diacylglycerol. Fifth, CDP-diacylglycerol--glycerol-3-phosphate 3-phosphatidyltransferase synthesizes phosphatidylglycerophosphate (PGP). Sixth, phosphatidylglycerophosphatase and protein-tyrosine phosphatase dephosphorylates PGP to form phosphatidylglycerol (PG). Last, cardiolipin synthase catalyzes the synthesis of cardiolipin by transferring a phosphatidyl group from a second CDP-diacylglycerol to PG. It requires a divalent metal cation cofactor.

Reactions among these elements:
1. Dihydroxyacetone phosphate + NADH => Glycerol 3-phosphate + NAD; catalyst: Glycerol-3-phosphate dehydrogenase [NAD(+)], cytoplasmic (GPD1)
2. Tetradecanoyl-CoA  + Glycerol 3-phosphate => Coenzyme A + LysoPA(14:0/0:0); catalyst: Glycerol-3-phosphate acyltransferase (GPAM), glycerol-3-phosphate acyltransferase

Proteins:
Glycerol-3-phosphate dehydrogenase [NAD(+)], cytoplasmic (GPD1, P21695); 1-Acyl-sn-glycerol-3-phosphate acyltransferase epsilon (AGPAT5, Q9NUQ2); Phosphatidate cytidylyltransferase 2 (CDS2, O95674); CDP-diacylglycerol--glycerol-3-phosphate 3-phosphatidyltransferase, mitochondrial (PGS1, Q32NB8); Phosphatidylglycerophosphatase and protein-tyrosine phosphatase 1 (PTPMT1, Q8WUK0); Cardiolipin synthase (CRLS1, Q9UJA2); Glycerol-3-phosphate acyltransferase

Genes in the diagram:
GPAM

Metabolites:
Anteisoheptadecanoyl-CoA; CDP-DG(a-17:0/i-21:0); Coenzyme A; Cytidine monophosphate; Cytidine triphosphate; Dihydroxyacetone phosphate; Glycerol 3-phosphate; Hydrogen Ion; LysoPA(14:0/0:0); NAD; NADH; PG(16:0/16:0); Phosphate; Pyrophosphate; Tetradecanoyl-CoA ; Water

References:
PMID 16678169, PMID 21173190, PMID 22409430, PMID 16460752, PMID 24549054, PMID 7772607, PMID 14702039, PMID 17974005